One subsystem of ecModel (SysBioChalmers/EnzymeConstrained_humanModels), a genome-scale metabolic model of Homo sapiens: 2080 reactions and 218 genes (part 4 of 11).

595. (reversible) (No9)
   0.00023148 prot_A0A087WXM9 [extracellular] + pmet_HMR_1248_REV [cytosol] -> 20-COOH-LTB4 [cytosol] + ATP [cytosol] + CoA [cytosol]
   Genes: MEIKIN

596. (No2)
   0.0095785 prot_Q96GR2 [extracellular] + pmet_HMR_1248 [cytosol] -> 20-CoA-20-oxo-LTB4 [cytosol] + AMP [cytosol] + PPi [cytosol]
   Genes: ACSBG1

597. (No3)
   0.0095785 prot_O95573 [extracellular] + pmet_HMR_1248 [cytosol] -> 20-CoA-20-oxo-LTB4 [cytosol] + AMP [cytosol] + PPi [cytosol]
   Genes: ACSL3

598. (No4)
   0.0095785 prot_Q5FVE4 [extracellular] + pmet_HMR_1248 [cytosol] -> 20-CoA-20-oxo-LTB4 [cytosol] + AMP [cytosol] + PPi [cytosol]
   Genes: ACSBG2

599. (No5)
   0.0095785 prot_O14975 [extracellular] + pmet_HMR_1248 [cytosol] -> 20-CoA-20-oxo-LTB4 [cytosol] + AMP [cytosol] + PPi [cytosol]
   Genes: SLC27A2

600. (No6)
   0.0095785 prot_P33121 [extracellular] + pmet_HMR_1248 [cytosol] -> 20-CoA-20-oxo-LTB4 [cytosol] + AMP [cytosol] + PPi [cytosol]
   Genes: ACSL1

601. (No7)
   0.0095785 prot_Q9UKU0 [extracellular] + pmet_HMR_1248 [cytosol] -> 20-CoA-20-oxo-LTB4 [cytosol] + AMP [cytosol] + PPi [cytosol]
   Genes: ACSL6

602. (No8)
   0.0095785 prot_Q9ULC5 [extracellular] + pmet_HMR_1248 [cytosol] -> 20-CoA-20-oxo-LTB4 [cytosol] + AMP [cytosol] + PPi [cytosol]
   Genes: ACSL5

603. (No9)
   0.0095785 prot_A0A087WXM9 [extracellular] + pmet_HMR_1248 [cytosol] -> 20-CoA-20-oxo-LTB4 [cytosol] + AMP [cytosol] + PPi [cytosol]
   Genes: MEIKIN

604. (reversible) (No2)
   7.9365e-05 prot_P05091 [extracellular] + pmet_HMR_1132_REV [cytosol] -> 20-COOH-LTB4 [cytosol] + 2 H+ [cytosol] + NADH [cytosol]
   Genes: ALDH2

605. (reversible) (No3)
   7.9365e-05 prot_P30837 [extracellular] + pmet_HMR_1132_REV [cytosol] -> 20-COOH-LTB4 [cytosol] + 2 H+ [cytosol] + NADH [cytosol]
   Genes: ALDH1B1

606. (reversible) (No4)
   7.9365e-05 prot_P49189 [extracellular] + pmet_HMR_1132_REV [cytosol] -> 20-COOH-LTB4 [cytosol] + 2 H+ [cytosol] + NADH [cytosol]
   Genes: ALDH9A1

607. (reversible) (No5)
   7.9365e-05 prot_P49419 [extracellular] + pmet_HMR_1132_REV [cytosol] -> 20-COOH-LTB4 [cytosol] + 2 H+ [cytosol] + NADH [cytosol]
   Genes: ALDH7A1

608. (No2)
   0.00038742 prot_P28332 [extracellular] + pmet_HMR_1129 [cytosol] -> 20-oxo-LTB4 [cytosol] + H+ [cytosol] + NADH [cytosol]
   Genes: ADH6

609. (No3)
   0.00038742 prot_P07327 [extracellular] + pmet_HMR_1129 [cytosol] -> 20-oxo-LTB4 [cytosol] + H+ [cytosol] + NADH [cytosol]
   Genes: ADH1A

610. (No4)
   0.00038742 prot_P40394 [extracellular] + pmet_HMR_1129 [cytosol] -> 20-oxo-LTB4 [cytosol] + H+ [cytosol] + NADH [cytosol]
   Genes: ADH7

611. (No5)
   0.00038742 prot_P00325 [extracellular] + pmet_HMR_1129 [cytosol] -> 20-oxo-LTB4 [cytosol] + H+ [cytosol] + NADH [cytosol]
   Genes: ADH1B

612. (No6)
   1.5288e-07 prot_P11766 [extracellular] + pmet_HMR_1129 [cytosol] -> 20-oxo-LTB4 [cytosol] + H+ [cytosol] + NADH [cytosol]
   Genes: ADH5

613. (No7)
   0.00038742 prot_P08319 [extracellular] + pmet_HMR_1129 [cytosol] -> 20-oxo-LTB4 [cytosol] + H+ [cytosol] + NADH [cytosol]
   Genes: ADH4

614. (No8)
   0.00038742 prot_P00326 [extracellular] + pmet_HMR_1129 [cytosol] -> 20-oxo-LTB4 [cytosol] + H+ [cytosol] + NADH [cytosol]
   Genes: ADH1C

615. (arm)
   20-OH-LTB4 + H+ + NADPH + O2 -> pmet_HMR_1137  (cytosol)
   Genes: CYP4F11 or CYP4F22 or CYP4F2 or CYP4F8 or CYP4F3

616. (No1)
   0.0006065 prot_Q9HBI6 [extracellular] + pmet_HMR_1137 [cytosol] -> 20-dihydroxy-LTB4 [cytosol] + H2O [cytosol] + NADP+ [cytosol]
   Genes: CYP4F11

617. (arm)
   20-dihydroxy-LTB4 + H+ + NADPH + O2 -> pmet_HMR_1139  (cytosol)
   Genes: CYP4F11 or CYP4F22 or CYP4F2 or CYP4F8 or CYP4F3

618. (No1)
   0.0006065 prot_Q9HBI6 [extracellular] + pmet_HMR_1139 [cytosol] -> 20-trihydroxy-LTB4 [cytosol] + H2O [cytosol] + NADP+ [cytosol]
   Genes: CYP4F11

619. (No2)
   0.00010808 prot_Q6NT55 [extracellular] + pmet_HMR_1139 [cytosol] -> 20-trihydroxy-LTB4 [cytosol] + H2O [cytosol] + NADP+ [cytosol]
   Genes: CYP4F22

620. (No3)
   0.0006065 prot_P78329 [extracellular] + pmet_HMR_1139 [cytosol] -> 20-trihydroxy-LTB4 [cytosol] + H2O [cytosol] + NADP+ [cytosol]
   Genes: CYP4F2

621. (No4)
   2.1786e-05 prot_P98187 [extracellular] + pmet_HMR_1139 [cytosol] -> 20-trihydroxy-LTB4 [cytosol] + H2O [cytosol] + NADP+ [cytosol]
   Genes: CYP4F8

622. (No5)
   9.1075e-06 prot_Q08477 [extracellular] + pmet_HMR_1139 [cytosol] -> 20-trihydroxy-LTB4 [cytosol] + H2O [cytosol] + NADP+ [cytosol]
   Genes: CYP4F3

623. (No2)
   0.00010808 prot_Q6NT55 [extracellular] + pmet_HMR_1137 [cytosol] -> 20-dihydroxy-LTB4 [cytosol] + H2O [cytosol] + NADP+ [cytosol]
   Genes: CYP4F22

624. (No3)
   0.0006065 prot_P78329 [extracellular] + pmet_HMR_1137 [cytosol] -> 20-dihydroxy-LTB4 [cytosol] + H2O [cytosol] + NADP+ [cytosol]
   Genes: CYP4F2

625. (No4)
   2.1786e-05 prot_P98187 [extracellular] + pmet_HMR_1137 [cytosol] -> 20-dihydroxy-LTB4 [cytosol] + H2O [cytosol] + NADP+ [cytosol]
   Genes: CYP4F8

626. (No5)
   9.1075e-06 prot_Q08477 [extracellular] + pmet_HMR_1137 [cytosol] -> 20-dihydroxy-LTB4 [cytosol] + H2O [cytosol] + NADP+ [cytosol]
   Genes: CYP4F3

627. (reversible) (No2)
   3.1281e-05 prot_P28332 [extracellular] + pmet_HMR_1129_REV [cytosol] -> 20-OH-LTB4 [cytosol] + NAD+ [cytosol]
   Genes: ADH6

628. (reversible) (No3)
   3.1281e-05 prot_P07327 [extracellular] + pmet_HMR_1129_REV [cytosol] -> 20-OH-LTB4 [cytosol] + NAD+ [cytosol]
   Genes: ADH1A

629. (reversible) (No4)
   3.1281e-05 prot_P40394 [extracellular] + pmet_HMR_1129_REV [cytosol] -> 20-OH-LTB4 [cytosol] + NAD+ [cytosol]
   Genes: ADH7

630. (reversible) (No5)
   3.1281e-05 prot_P00325 [extracellular] + pmet_HMR_1129_REV [cytosol] -> 20-OH-LTB4 [cytosol] + NAD+ [cytosol]
   Genes: ADH1B

631. (reversible) (No6)
   5.4466e-07 prot_P11766 [extracellular] + pmet_HMR_1129_REV [cytosol] -> 20-OH-LTB4 [cytosol] + NAD+ [cytosol]
   Genes: ADH5

632. (reversible) (No7)
   3.1281e-05 prot_P08319 [extracellular] + pmet_HMR_1129_REV [cytosol] -> 20-OH-LTB4 [cytosol] + NAD+ [cytosol]
   Genes: ADH4

633. (reversible) (No8)
   3.1281e-05 prot_P00326 [extracellular] + pmet_HMR_1129_REV [cytosol] -> 20-OH-LTB4 [cytosol] + NAD+ [cytosol]
   Genes: ADH1C

634. (No2)
   1.1574e-06 prot_P05091 [extracellular] + pmet_HMR_1132 [cytosol] -> 20-oxo-LTB4 [cytosol] + H2O [cytosol] + NAD+ [cytosol]
   Genes: ALDH2

635. (No3)
   1.1574e-06 prot_P30837 [extracellular] + pmet_HMR_1132 [cytosol] -> 20-oxo-LTB4 [cytosol] + H2O [cytosol] + NAD+ [cytosol]
   Genes: ALDH1B1

636. (No4)
   1.1574e-06 prot_P49189 [extracellular] + pmet_HMR_1132 [cytosol] -> 20-oxo-LTB4 [cytosol] + H2O [cytosol] + NAD+ [cytosol]
   Genes: ALDH9A1

637. (No5)
   1.1574e-06 prot_P49419 [extracellular] + pmet_HMR_1132 [cytosol] -> 20-oxo-LTB4 [cytosol] + H2O [cytosol] + NAD+ [cytosol]
   Genes: ALDH7A1

638. (No2)
   1.1431e-06 prot_P16152 [extracellular] + pmet_HMR_1244 [cytosol] -> 20-COOH-LTB4 [cytosol] + H+ [cytosol] + NADPH [cytosol]
   Genes: CBR1

639. (No3)
   1.1431e-06 prot_O75828 [extracellular] + pmet_HMR_1244 [cytosol] -> 20-COOH-LTB4 [cytosol] + H+ [cytosol] + NADPH [cytosol]
   Genes: CBR3

640. (arm)
   H2O + leukotriene A4 -> pmet_HMR_1080  (cytosol)
   Genes: LTA4H or RNPEP

641. (No1)
   0.00013355 prot_P09960 [extracellular] + pmet_HMR_1080 [cytosol] -> leukotriene B4 [cytosol]
   Genes: LTA4H

642. (arm)
   leukotriene B4 + NAD+ -> pmet_HMR_1100  (cytosol)
   Genes: DHRS4 or CBR1 or CBR3 or ENSG00000284807

643. (No1)
   1.1292e-06 prot_Q9BTZ2 [extracellular] + pmet_HMR_1100 [cytosol] -> 12-keto-LTB4 [cytosol] + H+ [cytosol] + NADH [cytosol]
   Genes: DHRS4

644. (arm)
   12-keto-LTB4 + H+ + NADPH + O2 -> pmet_HMR_1107  (cytosol)
   Genes: CYP4F11 or CYP4F22 or CYP4F2 or CYP4F8 or CYP4F3

645. (No1)
   0.0006065 prot_Q9HBI6 [extracellular] + pmet_HMR_1107 [cytosol] -> 12-oxo-20-hydroxy-LTB4 [cytosol] + H2O [cytosol] + NADP+ [cytosol]
   Genes: CYP4F11

646. (arm)
   12-oxo-20-hydroxy-LTB4 + H+ + NADPH + O2 -> pmet_HMR_1109  (cytosol)
   Genes: CYP4F11 or CYP4F22 or CYP4F2 or CYP4F8 or CYP4F3

647. (No1)
   0.0006065 prot_Q9HBI6 [extracellular] + pmet_HMR_1109 [cytosol] -> 12-oxo-20-dihydroxy-LTB4 [cytosol] + H2O [cytosol] + NADP+ [cytosol]
   Genes: CYP4F11

648. (arm)
   12-oxo-20-dihydroxy-LTB4 + H+ + NADPH + O2 -> pmet_HMR_1111  (cytosol)
   Genes: CYP4F11 or CYP4F22 or CYP4F2 or CYP4F8 or CYP4F3

649. (No1)
   0.0006065 prot_Q9HBI6 [extracellular] + pmet_HMR_1111 [cytosol] -> 12-oxo-20-trihydroxy-LTB4 [cytosol] + H2O [cytosol] + NADP+ [cytosol]
   Genes: CYP4F11

650. (No2)
   0.00010808 prot_Q6NT55 [extracellular] + pmet_HMR_1111 [cytosol] -> 12-oxo-20-trihydroxy-LTB4 [cytosol] + H2O [cytosol] + NADP+ [cytosol]
   Genes: CYP4F22

651. (No3)
   0.0006065 prot_P78329 [extracellular] + pmet_HMR_1111 [cytosol] -> 12-oxo-20-trihydroxy-LTB4 [cytosol] + H2O [cytosol] + NADP+ [cytosol]
   Genes: CYP4F2

652. (No4)
   2.1786e-05 prot_P98187 [extracellular] + pmet_HMR_1111 [cytosol] -> 12-oxo-20-trihydroxy-LTB4 [cytosol] + H2O [cytosol] + NADP+ [cytosol]
   Genes: CYP4F8

653. (No5)
   9.1075e-06 prot_Q08477 [extracellular] + pmet_HMR_1111 [cytosol] -> 12-oxo-20-trihydroxy-LTB4 [cytosol] + H2O [cytosol] + NADP+ [cytosol]
   Genes: CYP4F3

654. (No2)
   0.00010808 prot_Q6NT55 [extracellular] + pmet_HMR_1109 [cytosol] -> 12-oxo-20-dihydroxy-LTB4 [cytosol] + H2O [cytosol] + NADP+ [cytosol]
   Genes: CYP4F22

655. (No3)
   0.0006065 prot_P78329 [extracellular] + pmet_HMR_1109 [cytosol] -> 12-oxo-20-dihydroxy-LTB4 [cytosol] + H2O [cytosol] + NADP+ [cytosol]
   Genes: CYP4F2

656. (No4)
   2.1786e-05 prot_P98187 [extracellular] + pmet_HMR_1109 [cytosol] -> 12-oxo-20-dihydroxy-LTB4 [cytosol] + H2O [cytosol] + NADP+ [cytosol]
   Genes: CYP4F8

657. (No5)
   9.1075e-06 prot_Q08477 [extracellular] + pmet_HMR_1109 [cytosol] -> 12-oxo-20-dihydroxy-LTB4 [cytosol] + H2O [cytosol] + NADP+ [cytosol]
   Genes: CYP4F3

658. (No2)
   0.00010808 prot_Q6NT55 [extracellular] + pmet_HMR_1107 [cytosol] -> 12-oxo-20-hydroxy-LTB4 [cytosol] + H2O [cytosol] + NADP+ [cytosol]
   Genes: CYP4F22

659. (No3)
   0.0006065 prot_P78329 [extracellular] + pmet_HMR_1107 [cytosol] -> 12-oxo-20-hydroxy-LTB4 [cytosol] + H2O [cytosol] + NADP+ [cytosol]
   Genes: CYP4F2

660. (No4)
   2.1786e-05 prot_P98187 [extracellular] + pmet_HMR_1107 [cytosol] -> 12-oxo-20-hydroxy-LTB4 [cytosol] + H2O [cytosol] + NADP+ [cytosol]
   Genes: CYP4F8

661. (No5)
   9.1075e-06 prot_Q08477 [extracellular] + pmet_HMR_1107 [cytosol] -> 12-oxo-20-hydroxy-LTB4 [cytosol] + H2O [cytosol] + NADP+ [cytosol]
   Genes: CYP4F3

662. (arm)
   12-keto-LTB4 + GSH -> pmet_HMR_1119  (cytosol)
   Genes: MGST1 or GSTO2 or GSTP1 or MGST2 or GSTT2 or GSTZ1 or GSTT2B or GSTM1 or GSTM5 or GSTM3 or MGST3 or PTGES or GSTO1 or HPGDS or GSTM4 or GSTA4 or GSTA3 or GSTA5 or GSTK1 or GSTM2 or GSTA1 or GSTA2 or GSTT1

663. (No1)
   2.0276e-07 prot_P10620 [extracellular] + pmet_HMR_1119 [cytosol] -> 12-oxo-c-LTB3 [cytosol]
   Genes: MGST1

664. (reversible) (arm)
   12-oxo-c-LTB3 -> pmet_HMR_1119_REV  (cytosol)
   Genes: MGST1 or GSTO2 or GSTP1 or MGST2 or GSTT2 or GSTZ1 or GSTT2B or GSTM1 or GSTM5 or GSTM3 or MGST3 or PTGES or GSTO1 or HPGDS or GSTM4 or GSTA4 or GSTA3 or GSTA5 or GSTK1 or GSTM2 or GSTA1 or GSTA2 or GSTT1

665. (reversible) (No1)
   2.8935e-08 prot_P10620 [extracellular] + pmet_HMR_1119_REV [cytosol] -> 12-keto-LTB4 [cytosol] + GSH [cytosol]
   Genes: MGST1

666. (arm)
   12-keto-LTB4 + H+ + NADH -> pmet_HMR_1228  (cytosol)
   Genes: PTGR1 or HSD17B12 or TECRL

667. (No1)
   3.7037e-06 prot_Q14914 [extracellular] + pmet_HMR_1228 [cytosol] -> 10,11-dihydro-12-oxo-LTB4 [cytosol] + NAD+ [cytosol]
   Genes: PTGR1

668. (arm)
   10,11-dihydro-12-oxo-LTB4 + H+ + NADPH -> pmet_HMR_1231  (cytosol)
   Genes: DHRS4 or CBR1 or CBR3 or ENSG00000284807

669. (No1)
   1.5518e-06 prot_Q9BTZ2 [extracellular] + pmet_HMR_1231 [cytosol] -> 10,11-dihydro-LTB4 [cytosol] + NADP+ [cytosol]
   Genes: DHRS4

670. (arm)
   10,11-dihydro-LTB4 + H+ + NADPH + O2 -> pmet_HMR_1234  (cytosol)
   Genes: CYP4F11 or CYP4F22 or CYP4F2 or CYP4F8 or CYP4F3

671. (No1)
   0.0006065 prot_Q9HBI6 [extracellular] + pmet_HMR_1234 [cytosol] -> 20-OH-10,11-dihydro-LTB4 [cytosol] + H2O [cytosol] + NADP+ [cytosol]
   Genes: CYP4F11

672. (arm)
   20-OH-10,11-dihydro-LTB4 + H+ + NADPH + O2 -> pmet_HMR_1236  (cytosol)
   Genes: CYP4F11 or CYP4F22 or CYP4F2 or CYP4F8 or CYP4F3

673. (No1)
   0.0006065 prot_Q9HBI6 [extracellular] + pmet_HMR_1236 [cytosol] -> 10,11-dihydro-20-dihydroxy-LTB4 [cytosol] + H2O [cytosol] + NADP+ [cytosol]
   Genes: CYP4F11

674. (arm)
   10,11-dihydro-20-dihydroxy-LTB4 + H+ + NADPH + O2 -> pmet_HMR_1238  (cytosol)
   Genes: CYP4F11 or CYP4F22 or CYP4F2 or CYP4F8 or CYP4F3

675. (No1)
   0.0006065 prot_Q9HBI6 [extracellular] + pmet_HMR_1238 [cytosol] -> 10,11-dihydro-20-trihydroxy-LTB4 [cytosol] + H2O [cytosol] + NADP+ [cytosol]
   Genes: CYP4F11

676. (No2)
   0.00010808 prot_Q6NT55 [extracellular] + pmet_HMR_1238 [cytosol] -> 10,11-dihydro-20-trihydroxy-LTB4 [cytosol] + H2O [cytosol] + NADP+ [cytosol]
   Genes: CYP4F22

677. (No3)
   0.0006065 prot_P78329 [extracellular] + pmet_HMR_1238 [cytosol] -> 10,11-dihydro-20-trihydroxy-LTB4 [cytosol] + H2O [cytosol] + NADP+ [cytosol]
   Genes: CYP4F2

678. (No4)
   2.1786e-05 prot_P98187 [extracellular] + pmet_HMR_1238 [cytosol] -> 10,11-dihydro-20-trihydroxy-LTB4 [cytosol] + H2O [cytosol] + NADP+ [cytosol]
   Genes: CYP4F8

679. (No5)
   9.1075e-06 prot_Q08477 [extracellular] + pmet_HMR_1238 [cytosol] -> 10,11-dihydro-20-trihydroxy-LTB4 [cytosol] + H2O [cytosol] + NADP+ [cytosol]
   Genes: CYP4F3

680. (No2)
   0.00010808 prot_Q6NT55 [extracellular] + pmet_HMR_1236 [cytosol] -> 10,11-dihydro-20-dihydroxy-LTB4 [cytosol] + H2O [cytosol] + NADP+ [cytosol]
   Genes: CYP4F22

681. (No3)
   0.0006065 prot_P78329 [extracellular] + pmet_HMR_1236 [cytosol] -> 10,11-dihydro-20-dihydroxy-LTB4 [cytosol] + H2O [cytosol] + NADP+ [cytosol]
   Genes: CYP4F2

682. (No4)
   2.1786e-05 prot_P98187 [extracellular] + pmet_HMR_1236 [cytosol] -> 10,11-dihydro-20-dihydroxy-LTB4 [cytosol] + H2O [cytosol] + NADP+ [cytosol]
   Genes: CYP4F8

683. (No5)
   9.1075e-06 prot_Q08477 [extracellular] + pmet_HMR_1236 [cytosol] -> 10,11-dihydro-20-dihydroxy-LTB4 [cytosol] + H2O [cytosol] + NADP+ [cytosol]
   Genes: CYP4F3

684. (No2)
   0.00010808 prot_Q6NT55 [extracellular] + pmet_HMR_1234 [cytosol] -> 20-OH-10,11-dihydro-LTB4 [cytosol] + H2O [cytosol] + NADP+ [cytosol]
   Genes: CYP4F22

685. (No3)
   0.0006065 prot_P78329 [extracellular] + pmet_HMR_1234 [cytosol] -> 20-OH-10,11-dihydro-LTB4 [cytosol] + H2O [cytosol] + NADP+ [cytosol]
   Genes: CYP4F2

686. (No4)
   2.1786e-05 prot_P98187 [extracellular] + pmet_HMR_1234 [cytosol] -> 20-OH-10,11-dihydro-LTB4 [cytosol] + H2O [cytosol] + NADP+ [cytosol]
   Genes: CYP4F8

687. (No5)
   9.1075e-06 prot_Q08477 [extracellular] + pmet_HMR_1234 [cytosol] -> 20-OH-10,11-dihydro-LTB4 [cytosol] + H2O [cytosol] + NADP+ [cytosol]
   Genes: CYP4F3

688. (reversible) (arm)
   10,11-dihydro-LTB4 + ATP + CoA -> pmet_HMR_1263_REV  (cytosol)
   Genes: ACSL4 or ACSBG1 or ACSL3 or ACSBG2 or SLC27A2 or ACSL1 or ACSL6 or ACSL5 or MEIKIN

689. (reversible) (No1)
   0.0095785 prot_O60488 [extracellular] + pmet_HMR_1263_REV [cytosol] -> 10,11-dihydro-LTB4-CoA [cytosol] + AMP [cytosol] + PPi [cytosol]
   Genes: ACSL4

690. (arm)
   10,11-dihydro-LTB4-CoA + AMP + PPi -> pmet_HMR_1263  (cytosol)
   Genes: ACSL4 or ACSBG1 or ACSL3 or ACSBG2 or SLC27A2 or ACSL1 or ACSL6 or ACSL5 or MEIKIN

691. (No1)
   0.00023148 prot_O60488 [extracellular] + pmet_HMR_1263 [cytosol] -> 10,11-dihydro-LTB4 [cytosol] + ATP [cytosol] + CoA [cytosol]
   Genes: ACSL4

692. (No2)
   0.00023148 prot_Q96GR2 [extracellular] + pmet_HMR_1263 [cytosol] -> 10,11-dihydro-LTB4 [cytosol] + ATP [cytosol] + CoA [cytosol]
   Genes: ACSBG1

693. (No3)
   0.00023148 prot_O95573 [extracellular] + pmet_HMR_1263 [cytosol] -> 10,11-dihydro-LTB4 [cytosol] + ATP [cytosol] + CoA [cytosol]
   Genes: ACSL3

694. (No4)
   0.00023148 prot_Q5FVE4 [extracellular] + pmet_HMR_1263 [cytosol] -> 10,11-dihydro-LTB4 [cytosol] + ATP [cytosol] + CoA [cytosol]
   Genes: ACSBG2

695. (No5)
   0.00023148 prot_O14975 [extracellular] + pmet_HMR_1263 [cytosol] -> 10,11-dihydro-LTB4 [cytosol] + ATP [cytosol] + CoA [cytosol]
   Genes: SLC27A2

696. (No6)
   0.00023148 prot_P33121 [extracellular] + pmet_HMR_1263 [cytosol] -> 10,11-dihydro-LTB4 [cytosol] + ATP [cytosol] + CoA [cytosol]
   Genes: ACSL1

697. (No7)
   0.00023148 prot_Q9UKU0 [extracellular] + pmet_HMR_1263 [cytosol] -> 10,11-dihydro-LTB4 [cytosol] + ATP [cytosol] + CoA [cytosol]
   Genes: ACSL6

698. (No8)
   0.00023148 prot_Q9ULC5 [extracellular] + pmet_HMR_1263 [cytosol] -> 10,11-dihydro-LTB4 [cytosol] + ATP [cytosol] + CoA [cytosol]
   Genes: ACSL5

699. (No9)
   0.00023148 prot_A0A087WXM9 [extracellular] + pmet_HMR_1263 [cytosol] -> 10,11-dihydro-LTB4 [cytosol] + ATP [cytosol] + CoA [cytosol]
   Genes: MEIKIN

700. (reversible) (No2)
   0.0095785 prot_Q96GR2 [extracellular] + pmet_HMR_1263_REV [cytosol] -> 10,11-dihydro-LTB4-CoA [cytosol] + AMP [cytosol] + PPi [cytosol]
   Genes: ACSBG1

701. (reversible) (No3)
   0.0095785 prot_O95573 [extracellular] + pmet_HMR_1263_REV [cytosol] -> 10,11-dihydro-LTB4-CoA [cytosol] + AMP [cytosol] + PPi [cytosol]
   Genes: ACSL3

702. (reversible) (No4)
   0.0095785 prot_Q5FVE4 [extracellular] + pmet_HMR_1263_REV [cytosol] -> 10,11-dihydro-LTB4-CoA [cytosol] + AMP [cytosol] + PPi [cytosol]
   Genes: ACSBG2

703. (reversible) (No5)
   0.0095785 prot_O14975 [extracellular] + pmet_HMR_1263_REV [cytosol] -> 10,11-dihydro-LTB4-CoA [cytosol] + AMP [cytosol] + PPi [cytosol]
   Genes: SLC27A2

704. (reversible) (No6)
   0.0095785 prot_P33121 [extracellular] + pmet_HMR_1263_REV [cytosol] -> 10,11-dihydro-LTB4-CoA [cytosol] + AMP [cytosol] + PPi [cytosol]
   Genes: ACSL1

705. (reversible) (No7)
   0.0095785 prot_Q9UKU0 [extracellular] + pmet_HMR_1263_REV [cytosol] -> 10,11-dihydro-LTB4-CoA [cytosol] + AMP [cytosol] + PPi [cytosol]
   Genes: ACSL6

706. (reversible) (No8)
   0.0095785 prot_Q9ULC5 [extracellular] + pmet_HMR_1263_REV [cytosol] -> 10,11-dihydro-LTB4-CoA [cytosol] + AMP [cytosol] + PPi [cytosol]
   Genes: ACSL5

707. (reversible) (No9)
   0.0095785 prot_A0A087WXM9 [extracellular] + pmet_HMR_1263_REV [cytosol] -> 10,11-dihydro-LTB4-CoA [cytosol] + AMP [cytosol] + PPi [cytosol]
   Genes: MEIKIN

708. (No2)
   1.5518e-06 prot_P16152 [extracellular] + pmet_HMR_1231 [cytosol] -> 10,11-dihydro-LTB4 [cytosol] + NADP+ [cytosol]
   Genes: CBR1

709. (No3)
   1.5518e-06 prot_O75828 [extracellular] + pmet_HMR_1231 [cytosol] -> 10,11-dihydro-LTB4 [cytosol] + NADP+ [cytosol]
   Genes: CBR3

710. (reversible) (arm)
   10,11-dihydro-12-oxo-LTB4 + H+ + NADPH -> pmet_HMR_1280_REV  (cytosol)
   Genes: DHRS4 or CBR1 or CBR3 or ENSG00000284807

711. (reversible) (No1)
   1.5518e-06 prot_Q9BTZ2 [extracellular] + pmet_HMR_1280_REV [cytosol] -> 10,11-dihydro-12-epi-LTB4 [cytosol] + NADP+ [cytosol]
   Genes: DHRS4

712. (arm)
   10,11-dihydro-12-epi-LTB4 + NADP+ -> pmet_HMR_1280  (cytosol)
   Genes: DHRS4 or CBR1 or CBR3 or ENSG00000284807

713. (No1)
   1.1431e-06 prot_Q9BTZ2 [extracellular] + pmet_HMR_1280 [cytosol] -> 10,11-dihydro-12-oxo-LTB4 [cytosol] + H+ [cytosol] + NADPH [cytosol]
   Genes: DHRS4

714. (No2)
   1.1431e-06 prot_P16152 [extracellular] + pmet_HMR_1280 [cytosol] -> 10,11-dihydro-12-oxo-LTB4 [cytosol] + H+ [cytosol] + NADPH [cytosol]
   Genes: CBR1

715. (No3)
   1.1431e-06 prot_O75828 [extracellular] + pmet_HMR_1280 [cytosol] -> 10,11-dihydro-12-oxo-LTB4 [cytosol] + H+ [cytosol] + NADPH [cytosol]
   Genes: CBR3

716. (reversible) (No2)
   1.5518e-06 prot_P16152 [extracellular] + pmet_HMR_1280_REV [cytosol] -> 10,11-dihydro-12-epi-LTB4 [cytosol] + NADP+ [cytosol]
   Genes: CBR1

717. (reversible) (No3)
   1.5518e-06 prot_O75828 [extracellular] + pmet_HMR_1280_REV [cytosol] -> 10,11-dihydro-12-epi-LTB4 [cytosol] + NADP+ [cytosol]
   Genes: CBR3

718. (No2)
   4.7893e-05 prot_Q53GQ0 [extracellular] + pmet_HMR_1228 [cytosol] -> 10,11-dihydro-12-oxo-LTB4 [cytosol] + NAD+ [cytosol]
   Genes: HSD17B12

719. (No3)
   4.9603e-05 prot_Q5HYJ1 [extracellular] + pmet_HMR_1228 [cytosol] -> 10,11-dihydro-12-oxo-LTB4 [cytosol] + NAD+ [cytosol]
   Genes: TECRL

720. (reversible) (No2)
   2.8935e-08 prot_Q9H4Y5 [extracellular] + pmet_HMR_1119_REV [cytosol] -> 12-keto-LTB4 [cytosol] + GSH [cytosol]
   Genes: GSTO2

721. (reversible) (No3)
   2.8935e-08 prot_P09211 [extracellular] + pmet_HMR_1119_REV [cytosol] -> 12-keto-LTB4 [cytosol] + GSH [cytosol]
   Genes: GSTP1

722. (reversible) (No4)
   2.8935e-08 prot_Q99735 [extracellular] + pmet_HMR_1119_REV [cytosol] -> 12-keto-LTB4 [cytosol] + GSH [cytosol]
   Genes: MGST2

723. (reversible) (No5)
   2.8935e-08 prot_O43708 [extracellular] + pmet_HMR_1119_REV [cytosol] -> 12-keto-LTB4 [cytosol] + GSH [cytosol]
   Genes: GSTZ1

724. (reversible) (No6)
   2.8935e-08 prot_P0CG30 [extracellular] + pmet_HMR_1119_REV [cytosol] -> 12-keto-LTB4 [cytosol] + GSH [cytosol]
   Genes: GSTT2B

725. (reversible) (No7)
   2.8935e-08 prot_P09488 [extracellular] + pmet_HMR_1119_REV [cytosol] -> 12-keto-LTB4 [cytosol] + GSH [cytosol]
   Genes: GSTM1

726. (reversible) (No8)
   2.8935e-08 prot_P46439 [extracellular] + pmet_HMR_1119_REV [cytosol] -> 12-keto-LTB4 [cytosol] + GSH [cytosol]
   Genes: GSTM5

727. (reversible) (No9)
   2.8935e-08 prot_P21266 [extracellular] + pmet_HMR_1119_REV [cytosol] -> 12-keto-LTB4 [cytosol] + GSH [cytosol]
   Genes: GSTM3

728. (reversible) (No10)
   2.8935e-08 prot_O14880 [extracellular] + pmet_HMR_1119_REV [cytosol] -> 12-keto-LTB4 [cytosol] + GSH [cytosol]
   Genes: MGST3

729. (reversible) (No11)
   3.7037e-06 prot_O14684 [extracellular] + pmet_HMR_1119_REV [cytosol] -> 12-keto-LTB4 [cytosol] + GSH [cytosol]
   Genes: PTGES

730. (reversible) (No12)
   2.8935e-08 prot_P78417 [extracellular] + pmet_HMR_1119_REV [cytosol] -> 12-keto-LTB4 [cytosol] + GSH [cytosol]
   Genes: GSTO1

731. (reversible) (No13)
   2.8935e-08 prot_O60760 [extracellular] + pmet_HMR_1119_REV [cytosol] -> 12-keto-LTB4 [cytosol] + GSH [cytosol]
   Genes: HPGDS

732. (reversible) (No14)
   2.8935e-08 prot_Q03013 [extracellular] + pmet_HMR_1119_REV [cytosol] -> 12-keto-LTB4 [cytosol] + GSH [cytosol]
   Genes: GSTM4

733. (reversible) (No15)
   2.8935e-08 prot_O15217 [extracellular] + pmet_HMR_1119_REV [cytosol] -> 12-keto-LTB4 [cytosol] + GSH [cytosol]
   Genes: GSTA4

734. (reversible) (No16)
   2.8935e-08 prot_Q16772 [extracellular] + pmet_HMR_1119_REV [cytosol] -> 12-keto-LTB4 [cytosol] + GSH [cytosol]
   Genes: GSTA3

735. (reversible) (No17)
   2.8935e-08 prot_Q7RTV2 [extracellular] + pmet_HMR_1119_REV [cytosol] -> 12-keto-LTB4 [cytosol] + GSH [cytosol]
   Genes: GSTA5

736. (reversible) (No18)
   2.8935e-08 prot_Q9Y2Q3 [extracellular] + pmet_HMR_1119_REV [cytosol] -> 12-keto-LTB4 [cytosol] + GSH [cytosol]
   Genes: GSTK1

737. (reversible) (No19)
   2.8935e-08 prot_P28161 [extracellular] + pmet_HMR_1119_REV [cytosol] -> 12-keto-LTB4 [cytosol] + GSH [cytosol]
   Genes: GSTM2

738. (reversible) (No20)
   2.8935e-08 prot_P08263 [extracellular] + pmet_HMR_1119_REV [cytosol] -> 12-keto-LTB4 [cytosol] + GSH [cytosol]
   Genes: GSTA1

739. (reversible) (No21)
   2.8935e-08 prot_P09210 [extracellular] + pmet_HMR_1119_REV [cytosol] -> 12-keto-LTB4 [cytosol] + GSH [cytosol]
   Genes: GSTA2

740. (reversible) (No22)
   2.8935e-08 prot_P30711 [extracellular] + pmet_HMR_1119_REV [cytosol] -> 12-keto-LTB4 [cytosol] + GSH [cytosol]
   Genes: GSTT1

741. (reversible) (arm)
   12-oxo-c-LTB3 + H+ + NADPH -> pmet_HMR_1123_REV  (cytosol)
   Genes: DHRS4 or CBR1 or CBR3 or ENSG00000284807

742. (reversible) (No1)
   1.5518e-06 prot_Q9BTZ2 [extracellular] + pmet_HMR_1123_REV [cytosol] -> 10,11-dihydro-12R-hydroxy-LTC4 [cytosol] + NADP+ [cytosol]
   Genes: DHRS4

743. (arm)
   10,11-dihydro-12R-hydroxy-LTC4 + NADP+ -> pmet_HMR_1123  (cytosol)
   Genes: DHRS4 or CBR1 or CBR3 or ENSG00000284807

744. (No1)
   1.1431e-06 prot_Q9BTZ2 [extracellular] + pmet_HMR_1123 [cytosol] -> 12-oxo-c-LTB3 [cytosol] + H+ [cytosol] + NADPH [cytosol]
   Genes: DHRS4

745. (No2)
   1.1431e-06 prot_P16152 [extracellular] + pmet_HMR_1123 [cytosol] -> 12-oxo-c-LTB3 [cytosol] + H+ [cytosol] + NADPH [cytosol]
   Genes: CBR1

746. (No3)
   1.1431e-06 prot_O75828 [extracellular] + pmet_HMR_1123 [cytosol] -> 12-oxo-c-LTB3 [cytosol] + H+ [cytosol] + NADPH [cytosol]
   Genes: CBR3

747. (reversible) (No2)
   1.5518e-06 prot_P16152 [extracellular] + pmet_HMR_1123_REV [cytosol] -> 10,11-dihydro-12R-hydroxy-LTC4 [cytosol] + NADP+ [cytosol]
   Genes: CBR1

748. (reversible) (No3)
   1.5518e-06 prot_O75828 [extracellular] + pmet_HMR_1123_REV [cytosol] -> 10,11-dihydro-12R-hydroxy-LTC4 [cytosol] + NADP+ [cytosol]
   Genes: CBR3

749. (No2)
   2.0276e-07 prot_Q9H4Y5 [extracellular] + pmet_HMR_1119 [cytosol] -> 12-oxo-c-LTB3 [cytosol]
   Genes: GSTO2

750. (No3)
   2.0276e-07 prot_P09211 [extracellular] + pmet_HMR_1119 [cytosol] -> 12-oxo-c-LTB3 [cytosol]
   Genes: GSTP1

751. (No4)
   2.0276e-07 prot_Q99735 [extracellular] + pmet_HMR_1119 [cytosol] -> 12-oxo-c-LTB3 [cytosol]
   Genes: MGST2

752. (No5)
   2.0276e-07 prot_O43708 [extracellular] + pmet_HMR_1119 [cytosol] -> 12-oxo-c-LTB3 [cytosol]
   Genes: GSTZ1

753. (No6)
   2.0276e-07 prot_P0CG30 [extracellular] + pmet_HMR_1119 [cytosol] -> 12-oxo-c-LTB3 [cytosol]
   Genes: GSTT2B

754. (No7)
   2.0276e-07 prot_P09488 [extracellular] + pmet_HMR_1119 [cytosol] -> 12-oxo-c-LTB3 [cytosol]
   Genes: GSTM1

755. (No8)
   2.0276e-07 prot_P46439 [extracellular] + pmet_HMR_1119 [cytosol] -> 12-oxo-c-LTB3 [cytosol]
   Genes: GSTM5

756. (No9)
   2.0276e-07 prot_P21266 [extracellular] + pmet_HMR_1119 [cytosol] -> 12-oxo-c-LTB3 [cytosol]
   Genes: GSTM3

757. (No10)
   2.0276e-07 prot_O14880 [extracellular] + pmet_HMR_1119 [cytosol] -> 12-oxo-c-LTB3 [cytosol]
   Genes: MGST3

758. (No11)
   3.7037e-06 prot_O14684 [extracellular] + pmet_HMR_1119 [cytosol] -> 12-oxo-c-LTB3 [cytosol]
   Genes: PTGES

759. (No12)
   2.0276e-07 prot_P78417 [extracellular] + pmet_HMR_1119 [cytosol] -> 12-oxo-c-LTB3 [cytosol]
   Genes: GSTO1

760. (No13)
   2.0276e-07 prot_O60760 [extracellular] + pmet_HMR_1119 [cytosol] -> 12-oxo-c-LTB3 [cytosol]
   Genes: HPGDS

761. (No14)
   2.0276e-07 prot_Q03013 [extracellular] + pmet_HMR_1119 [cytosol] -> 12-oxo-c-LTB3 [cytosol]
   Genes: GSTM4

762. (No15)
   2.0276e-07 prot_O15217 [extracellular] + pmet_HMR_1119 [cytosol] -> 12-oxo-c-LTB3 [cytosol]
   Genes: GSTA4

763. (No16)
   2.0276e-07 prot_Q16772 [extracellular] + pmet_HMR_1119 [cytosol] -> 12-oxo-c-LTB3 [cytosol]
   Genes: GSTA3

764. (No17)
   2.0276e-07 prot_Q7RTV2 [extracellular] + pmet_HMR_1119 [cytosol] -> 12-oxo-c-LTB3 [cytosol]
   Genes: GSTA5

765. (No18)
   2.0276e-07 prot_Q9Y2Q3 [extracellular] + pmet_HMR_1119 [cytosol] -> 12-oxo-c-LTB3 [cytosol]
   Genes: GSTK1

766. (No19)
   2.0276e-07 prot_P28161 [extracellular] + pmet_HMR_1119 [cytosol] -> 12-oxo-c-LTB3 [cytosol]
   Genes: GSTM2

767. (No20)
   2.0276e-07 prot_P08263 [extracellular] + pmet_HMR_1119 [cytosol] -> 12-oxo-c-LTB3 [cytosol]
   Genes: GSTA1

768. (No21)
   2.0276e-07 prot_P09210 [extracellular] + pmet_HMR_1119 [cytosol] -> 12-oxo-c-LTB3 [cytosol]
   Genes: GSTA2

769. (No22)
   2.0276e-07 prot_P30711 [extracellular] + pmet_HMR_1119 [cytosol] -> 12-oxo-c-LTB3 [cytosol]
   Genes: GSTT1

770. (No2)
   1.1292e-06 prot_P16152 [extracellular] + pmet_HMR_1100 [cytosol] -> 12-keto-LTB4 [cytosol] + H+ [cytosol] + NADH [cytosol]
   Genes: CBR1

771. (No3)
   1.1292e-06 prot_O75828 [extracellular] + pmet_HMR_1100 [cytosol] -> 12-keto-LTB4 [cytosol] + H+ [cytosol] + NADH [cytosol]
   Genes: CBR3

772. (arm)
   H+ + leukotriene B4 + NADPH + O2 -> pmet_HMR_1126  (cytosol)
   Genes: CYP4F11 or CYP4F22 or CYP4F2 or CYP4F8 or CYP4F3

773. (No1)
   0.0006065 prot_Q9HBI6 [extracellular] + pmet_HMR_1126 [cytosol] -> 20-OH-LTB4 [cytosol] + H2O [cytosol] + NADP+ [cytosol]
   Genes: CYP4F11

774. (No2)
   0.00010808 prot_Q6NT55 [extracellular] + pmet_HMR_1126 [cytosol] -> 20-OH-LTB4 [cytosol] + H2O [cytosol] + NADP+ [cytosol]
   Genes: CYP4F22

775. (No3)
   0.0006065 prot_P78329 [extracellular] + pmet_HMR_1126 [cytosol] -> 20-OH-LTB4 [cytosol] + H2O [cytosol] + NADP+ [cytosol]
   Genes: CYP4F2

776. (No4)
   2.1786e-05 prot_P98187 [extracellular] + pmet_HMR_1126 [cytosol] -> 20-OH-LTB4 [cytosol] + H2O [cytosol] + NADP+ [cytosol]
   Genes: CYP4F8

777. (No5)
   9.1075e-06 prot_Q08477 [extracellular] + pmet_HMR_1126 [cytosol] -> 20-OH-LTB4 [cytosol] + H2O [cytosol] + NADP+ [cytosol]
   Genes: CYP4F3

778. (No2)
   pmet_HMR_1080 [cytosol] + 1.8643e-05 prot_Q9H4A4 [extracellular] -> leukotriene B4 [cytosol]
   Genes: RNPEP

779. (arm)
   CoA + H+ + N-acetyl-LTE4 -> pmet_HMR_1088  (cytosol)
   Genes: ZDHHC6 or HHAT or LPCAT2 or NAT14 or SH3GLB1 or ZDHHC8 or PNPLA3 or NAA10 or PORCN or ZDHHC15 or PLA2G15 or ZDHHC2 or YKT6 or NAT9 or NAA40 or LPCAT3 or NAA50 or NAA60 or LPGAT1 or MBOAT7 or PLAAT2 or NAT10 or ZDHHC4 or ESCO1 or MBOAT2 or NAT8 or LIPT1 or LPCAT1 or ZDHHC7 or ZDHHC5 or ZDHHC1 or ZDHHC12 or ZDHHC3 or ZDHHC19 or NAT16 or ZDHHC16 or ESCO2 or MBOAT1 or LCLAT1 or NAA20 or ZDHHC24 or ZDHHC14 or ZDHHC21 or LPCAT4 or ZDHHC13 or ZDHHC22 or MBOAT4 or ZDHHC20 or DGAT2L6 or ZDHHC23 or SATL1 or ZDHHC17 or ZDHHC9 or ZDHHC11 or GLYATL3 or ZDHHC18 or ZDHHC11B or NAA80

780. (No1)
   pmet_HMR_1088 [cytosol] + 9.4162e-06 prot_Q9H6R6 [extracellular] -> acetyl-CoA [cytosol] + leukotriene E4 [cytosol]
   Genes: ZDHHC6

781. (reversible) (arm)
   acetyl-CoA + leukotriene E4 -> pmet_HMR_1088_REV  (cytosol)
   Genes: ZDHHC6 or HHAT or LPCAT2 or NAT14 or SH3GLB1 or ZDHHC8 or PNPLA3 or NAA10 or PORCN or ZDHHC15 or PLA2G15 or ZDHHC2 or YKT6 or NAT9 or NAA40 or LPCAT3 or NAA50 or NAA60 or LPGAT1 or MBOAT7 or PLAAT2 or NAT10 or ZDHHC4 or ESCO1 or MBOAT2 or NAT8 or LIPT1 or LPCAT1 or ZDHHC7 or ZDHHC5 or ZDHHC1 or ZDHHC12 or ZDHHC3 or ZDHHC19 or NAT16 or ZDHHC16 or ESCO2 or MBOAT1 or LCLAT1 or NAA20 or ZDHHC24 or ZDHHC14 or ZDHHC21 or LPCAT4 or ZDHHC13 or ZDHHC22 or MBOAT4 or ZDHHC20 or DGAT2L6 or ZDHHC23 or SATL1 or ZDHHC17 or ZDHHC9 or ZDHHC11 or GLYATL3 or ZDHHC18 or ZDHHC11B or NAA80

782. (reversible) (No1)
   7.215e-06 prot_Q9H6R6 [extracellular] + pmet_HMR_1088_REV [cytosol] -> CoA [cytosol] + H+ [cytosol] + N-acetyl-LTE4 [cytosol]
   Genes: ZDHHC6

783. (reversible) (No2)
   7.215e-06 prot_Q5VTY9 [extracellular] + pmet_HMR_1088_REV [cytosol] -> CoA [cytosol] + H+ [cytosol] + N-acetyl-LTE4 [cytosol]
   Genes: HHAT

784. (reversible) (No3)
   0.00038389 prot_Q7L5N7 [extracellular] + pmet_HMR_1088_REV [cytosol] -> CoA [cytosol] + H+ [cytosol] + N-acetyl-LTE4 [cytosol]
   Genes: LPCAT2

785. (reversible) (No4)
   7.215e-06 prot_Q8WUY8 [extracellular] + pmet_HMR_1088_REV [cytosol] -> CoA [cytosol] + H+ [cytosol] + N-acetyl-LTE4 [cytosol]
   Genes: NAT14

786. (reversible) (No5)
   7.215e-06 prot_Q9Y371 [extracellular] + pmet_HMR_1088_REV [cytosol] -> CoA [cytosol] + H+ [cytosol] + N-acetyl-LTE4 [cytosol]
   Genes: SH3GLB1

787. (reversible) (No6)
   7.215e-06 prot_Q9ULC8 [extracellular] + pmet_HMR_1088_REV [cytosol] -> CoA [cytosol] + H+ [cytosol] + N-acetyl-LTE4 [cytosol]
   Genes: ZDHHC8

788. (reversible) (No7)
   3.1095e-08 prot_Q9NST1 [extracellular] + pmet_HMR_1088_REV [cytosol] -> CoA [cytosol] + H+ [cytosol] + N-acetyl-LTE4 [cytosol]
   Genes: PNPLA3

789. (reversible) (No8)
   9.2593e-05 prot_P41227 [extracellular] + pmet_HMR_1088_REV [cytosol] -> CoA [cytosol] + H+ [cytosol] + N-acetyl-LTE4 [cytosol]
   Genes: NAA10

790. (reversible) (No9)
   7.215e-06 prot_Q9H237 [extracellular] + pmet_HMR_1088_REV [cytosol] -> CoA [cytosol] + H+ [cytosol] + N-acetyl-LTE4 [cytosol]
   Genes: PORCN

791. (reversible) (No10)
   7.215e-06 prot_Q96MV8 [extracellular] + pmet_HMR_1088_REV [cytosol] -> CoA [cytosol] + H+ [cytosol] + N-acetyl-LTE4 [cytosol]
   Genes: ZDHHC15

792. (reversible) (No11)
   7.215e-06 prot_Q8NCC3 [extracellular] + pmet_HMR_1088_REV [cytosol] -> CoA [cytosol] + H+ [cytosol] + N-acetyl-LTE4 [cytosol]
   Genes: PLA2G15

793. (reversible) (No12)
   7.215e-06 prot_Q9UIJ5 [extracellular] + pmet_HMR_1088_REV [cytosol] -> CoA [cytosol] + H+ [cytosol] + N-acetyl-LTE4 [cytosol]
   Genes: ZDHHC2

794. (reversible) (No13)
   7.215e-06 prot_O15498 [extracellular] + pmet_HMR_1088_REV [cytosol] -> CoA [cytosol] + H+ [cytosol] + N-acetyl-LTE4 [cytosol]
   Genes: YKT6

795. (reversible) (No14)
   7.215e-06 prot_Q9BTE0 [extracellular] + pmet_HMR_1088_REV [cytosol] -> CoA [cytosol] + H+ [cytosol] + N-acetyl-LTE4 [cytosol]
   Genes: NAT9

796. (reversible) (No15)
   7.215e-06 prot_Q86UY6 [extracellular] + pmet_HMR_1088_REV [cytosol] -> CoA [cytosol] + H+ [cytosol] + N-acetyl-LTE4 [cytosol]
   Genes: NAA40

797. (reversible) (No16)
   0.00038389 prot_Q6P1A2 [extracellular] + pmet_HMR_1088_REV [cytosol] -> CoA [cytosol] + H+ [cytosol] + N-acetyl-LTE4 [cytosol]
   Genes: LPCAT3

798. (reversible) (No17)
   0.0015432 prot_Q9GZZ1 [extracellular] + pmet_HMR_1088_REV [cytosol] -> CoA [cytosol] + H+ [cytosol] + N-acetyl-LTE4 [cytosol]
   Genes: NAA50

799. (reversible) (No18)
   7.215e-06 prot_Q9H7X0 [extracellular] + pmet_HMR_1088_REV [cytosol] -> CoA [cytosol] + H+ [cytosol] + N-acetyl-LTE4 [cytosol]
   Genes: NAA60

800. (reversible) (No19)
   7.215e-06 prot_Q92604 [extracellular] + pmet_HMR_1088_REV [cytosol] -> CoA [cytosol] + H+ [cytosol] + N-acetyl-LTE4 [cytosol]
   Genes: LPGAT1

801. (reversible) (No20)
   7.215e-06 prot_Q96N66 [extracellular] + pmet_HMR_1088_REV [cytosol] -> CoA [cytosol] + H+ [cytosol] + N-acetyl-LTE4 [cytosol]
   Genes: MBOAT7

802. (reversible) (No21)
   7.215e-06 prot_Q9NWW9 [extracellular] + pmet_HMR_1088_REV [cytosol] -> CoA [cytosol] + H+ [cytosol] + N-acetyl-LTE4 [cytosol]
   Genes: PLAAT2

803. (reversible) (No22)
   7.215e-06 prot_Q9H0A0 [extracellular] + pmet_HMR_1088_REV [cytosol] -> CoA [cytosol] + H+ [cytosol] + N-acetyl-LTE4 [cytosol]
   Genes: NAT10

804. (reversible) (No23)
   7.215e-06 prot_Q9NPG8 [extracellular] + pmet_HMR_1088_REV [cytosol] -> CoA [cytosol] + H+ [cytosol] + N-acetyl-LTE4 [cytosol]
   Genes: ZDHHC4

805. (reversible) (No24)
   7.215e-06 prot_Q5FWF5 [extracellular] + pmet_HMR_1088_REV [cytosol] -> CoA [cytosol] + H+ [cytosol] + N-acetyl-LTE4 [cytosol]
   Genes: ESCO1

806. (reversible) (No25)
   7.215e-06 prot_Q6ZWT7 [extracellular] + pmet_HMR_1088_REV [cytosol] -> CoA [cytosol] + H+ [cytosol] + N-acetyl-LTE4 [cytosol]
   Genes: MBOAT2

807. (reversible) (No26)
   7.215e-06 prot_Q9UHE5 [extracellular] + pmet_HMR_1088_REV [cytosol] -> CoA [cytosol] + H+ [cytosol] + N-acetyl-LTE4 [cytosol]
   Genes: NAT8

808. (reversible) (No27)
   7.215e-06 prot_Q9Y234 [extracellular] + pmet_HMR_1088_REV [cytosol] -> CoA [cytosol] + H+ [cytosol] + N-acetyl-LTE4 [cytosol]
   Genes: LIPT1

809. (reversible) (No28)
   0.00038389 prot_Q8NF37 [extracellular] + pmet_HMR_1088_REV [cytosol] -> CoA [cytosol] + H+ [cytosol] + N-acetyl-LTE4 [cytosol]
   Genes: LPCAT1

810. (reversible) (No29)
   7.215e-06 prot_Q9NXF8 [extracellular] + pmet_HMR_1088_REV [cytosol] -> CoA [cytosol] + H+ [cytosol] + N-acetyl-LTE4 [cytosol]
   Genes: ZDHHC7

811. (reversible) (No30)
   7.215e-06 prot_Q9C0B5 [extracellular] + pmet_HMR_1088_REV [cytosol] -> CoA [cytosol] + H+ [cytosol] + N-acetyl-LTE4 [cytosol]
   Genes: ZDHHC5

Subsystem: Leukotriene metabolism